Cardiolipin Biosynthesis CL(20:4(5Z,8Z,11Z,14Z)/18:0/20:2(11Z,14Z)/18:4(6Z,9Z,12Z,15Z)) (SMP0238635)

Organism: Homo sapiens
Category: Metabolite Pathway / Metabolic

Description
Cardiolipin (CL) is an important component of the inner mitochondrial membrane where it constitutes about 20% of the total lipid composition. It is essential for the optimal function of numerous enzymes that are involved in mitochondrial energy metabolism (Wikipedia). Cardiolipin biosynthesis occurs mainly in the mitochondria, but there also exists an alternative synthesis route for CDP-diacylglycerol that takes place in the endoplasmic reticulum. This second route may supplement this pathway. All membrane-localized enzymes are coloured dark green in the image. First, dihydroxyacetone phosphate (or glycerone phosphate) from glycolysis is used by the cytosolic enzyme glycerol-3-phosphate dehydrogenase [NAD(+)] to synthesize sn-glycerol 3-phosphate. Second, the mitochondrial outer membrane enzyme glycerol-3-phosphate acyltransferase esterifies an acyl-group to the sn-1 position of sn-glycerol 3-phosphate to form 1-acyl-sn-glycerol 3-phosphate (lysophosphatidic acid or LPA). Third, the enzyme 1-acyl-sn-glycerol-3-phosphate acyltransferase converts LPA into phosphatidic acid (PA or 1,2-diacyl-sn-glycerol 3-phosphate) by esterifying an acyl-group to the sn-2 position of the glycerol backbone. PA is then transferred to the inner mitochondrial membrane to continue cardiolipin synthesis. Fourth, magnesium-dependent phosphatidate cytidylyltransferase catalyzes the conversion of PA into CDP-diacylglycerol. Fifth, CDP-diacylglycerol--glycerol-3-phosphate 3-phosphatidyltransferase synthesizes phosphatidylglycerophosphate (PGP). Sixth, phosphatidylglycerophosphatase and protein-tyrosine phosphatase dephosphorylates PGP to form phosphatidylglycerol (PG). Last, cardiolipin synthase catalyzes the synthesis of cardiolipin by transferring a phosphatidyl group from a second CDP-diacylglycerol to PG. It requires a divalent metal cation cofactor.

Reactions among these elements
1. Dihydroxyacetone phosphate + NADH => Glycerol 3-phosphate + NAD; catalysed by Glycerol-3-phosphate dehydrogenase [NAD(+)], cytoplasmic (GPD1)
2. Arachidonyl-CoA + Glycerol 3-phosphate => Coenzyme A + LysoPA(20:4(5Z,8Z,11Z,14Z)/0:0); catalysed by Glycerol-3-phosphate acyltransferase (GPAM)
3. LysoPA(20:4(5Z,8Z,11Z,14Z)/0:0) + Stearoyl-CoA => PA(20:4(5Z,8Z,11Z,14Z)/18:0) + Coenzyme A; catalysed by 1-Acyl-sn-glycerol-3-phosphate acyltransferase epsilon (AGPAT5)
4. Cytidine triphosphate + PA(20:4(5Z,8Z,11Z,14Z)/18:0) => Pyrophosphate + CDP-DG(20:4(5Z,8Z,11Z,14Z)/18:0); catalysed by Phosphatidate cytidylyltransferase 2 (CDS2)
5. CDP-DG(20:4(5Z,8Z,11Z,14Z)/18:0) + Glycerol 3-phosphate => PGP(20:4(5Z,8Z,11Z,14Z)/18:0) + Cytidine monophosphate; catalysed by CDP-diacylglycerol--glycerol-3-phosphate 3-phosphatidyltransferase, mitochondrial (PGS1)

Proteins
Glycerol-3-phosphate dehydrogenase [NAD(+)], cytoplasmic (GPD1, P21695); 1-Acyl-sn-glycerol-3-phosphate acyltransferase epsilon (AGPAT5, Q9NUQ2); Phosphatidate cytidylyltransferase 2 (CDS2, O95674); CDP-diacylglycerol--glycerol-3-phosphate 3-phosphatidyltransferase, mitochondrial (PGS1, Q32NB8); Phosphatidylglycerophosphatase and protein-tyrosine phosphatase 1 (PTPMT1, Q8WUK0); Cardiolipin synthase (CRLS1, Q9UJA2); Glycerol-3-phosphate acyltransferase

Genes in the diagram
GPAM

Metabolites
Arachidonyl-CoA; CDP-DG(20:4(5Z,8Z,11Z,14Z)/18:0); Coenzyme A; Cytidine monophosphate; Cytidine triphosphate; Dihydroxyacetone phosphate; Glycerol 3-phosphate; Hydrogen Ion; LysoPA(20:4(5Z,8Z,11Z,14Z)/0:0); NAD; NADH; PA(20:4(5Z,8Z,11Z,14Z)/18:0); PG(16:0/16:0); PGP(20:4(5Z,8Z,11Z,14Z)/18:0); Phosphate; Pyrophosphate; Stearoyl-CoA; Water

References
PMID 16678169, PMID 21173190, PMID 22409430, PMID 16460752, PMID 24549054, PMID 7772607, PMID 14702039, PMID 17974005